Organism: Homo sapiens
Type: enzyme
General function: Involved in protein binding
Domains: PLDc (PF00614), PX (PF00787), PH (PF00169)

Associated metabolites:
Choline; Ethanolamine; PC(16:0/16:0); PC(18:1(9Z)/18:1(9Z)); PA(16:0/16:0); Zinc; Water; LysoPA(0:0/16:0); LysoPA(0:0/18:0); LysoPA(0:0/18:1(9Z)); LysoPA(0:0/18:2(9Z,12Z)); LysoPA(16:0/0:0); LysoPA(18:0/0:0); LysoPA(18:1(9Z)/0:0); LysoPA(18:2(9Z,12Z)/0:0); PA(16:0/18:1(11Z)); PA(16:0/18:1(9Z)); PA(16:0/18:2(9Z,12Z)); PA(18:0/18:2(9Z,12Z)); PA(18:1(11Z)/18:1(11Z)); PA(18:1(11Z)/18:1(9Z)); PA(18:1(9Z)/18:1(11Z)); PA(18:1(9Z)/18:1(9Z)); PC(14:0/14:0); PC(14:0/14:1(9Z)); PC(14:0/15:0); PC(14:0/16:0); PC(14:0/16:1(9Z)); PC(14:0/18:0); PC(14:0/18:1(11Z)); PC(14:0/18:1(9Z)); PC(14:0/18:2(9Z,12Z)); PC(14:0/18:3(6Z,9Z,12Z)); PC(14:0/18:3(9Z,12Z,15Z)); PC(14:0/18:4(6Z,9Z,12Z,15Z)); PC(14:0/20:0); PC(14:0/20:1(11Z)); PC(14:0/20:2(11Z,14Z)); PC(14:0/20:3(5Z,8Z,11Z)); PC(14:0/20:3(8Z,11Z,14Z)); PC(14:0/20:4(5Z,8Z,11Z,14Z)); PC(14:0/20:4(8Z,11Z,14Z,17Z)); PC(14:0/20:5(5Z,8Z,11Z,14Z,17Z)); PC(14:0/22:0); PC(14:0/22:1(13Z)); PC(14:0/22:2(13Z,16Z)); PC(14:0/22:4(7Z,10Z,13Z,16Z)); PC(14:0/22:5(4Z,7Z,10Z,13Z,16Z)); PC(14:0/22:5(7Z,10Z,13Z,16Z,19Z)); PC(14:0/22:6(4Z,7Z,10Z,13Z,16Z,19Z)); PC(14:0/24:0); PC(14:0/24:1(15Z)); PC(14:0/P-16:0); PC(14:0/P-18:0); PC(14:0/P-18:1(11Z)); PC(14:0/P-18:1(9Z)); PC(14:1(9Z)/14:0); PC(14:1(9Z)/14:1(9Z)); PC(14:1(9Z)/15:0); PC(14:1(9Z)/16:0); PC(14:1(9Z)/16:1(9Z)); PC(14:1(9Z)/18:0); PC(14:1(9Z)/18:1(11Z)); PC(14:1(9Z)/18:1(9Z)); PC(14:1(9Z)/18:2(9Z,12Z)); PC(14:1(9Z)/18:3(6Z,9Z,12Z)); PC(14:1(9Z)/18:3(9Z,12Z,15Z)); PC(14:1(9Z)/18:4(6Z,9Z,12Z,15Z)); PC(14:1(9Z)/20:0); PC(14:1(9Z)/20:1(11Z)); PC(14:1(9Z)/20:2(11Z,14Z)); PC(14:1(9Z)/20:3(5Z,8Z,11Z)); PC(14:1(9Z)/20:3(8Z,11Z,14Z)); PC(14:1(9Z)/20:4(5Z,8Z,11Z,14Z)); PC(14:1(9Z)/20:4(8Z,11Z,14Z,17Z)); PC(14:1(9Z)/20:5(5Z,8Z,11Z,14Z,17Z)); PC(14:1(9Z)/22:0); PC(14:1(9Z)/22:1(13Z)); PC(14:1(9Z)/22:2(13Z,16Z)); PC(14:1(9Z)/22:4(7Z,10Z,13Z,16Z)); PC(14:1(9Z)/22:5(4Z,7Z,10Z,13Z,16Z)); PC(14:1(9Z)/22:5(7Z,10Z,13Z,16Z,19Z)); PC(14:1(9Z)/22:6(4Z,7Z,10Z,13Z,16Z,19Z)); PC(14:1(9Z)/24:0); PC(14:1(9Z)/24:1(15Z)); PC(14:1(9Z)/P-16:0); PC(14:1(9Z)/P-18:0); PC(14:1(9Z)/P-18:1(11Z)); PC(14:1(9Z)/P-18:1(9Z)); PC(15:0/14:0); PC(15:0/14:1(9Z)); PC(15:0/15:0); PC(15:0/16:0); PC(15:0/16:1(9Z)); PC(15:0/18:0); PC(15:0/18:1(11Z)); PC(15:0/18:1(9Z)); PC(15:0/18:2(9Z,12Z)); PC(15:0/18:3(6Z,9Z,12Z)); PC(15:0/18:3(9Z,12Z,15Z)); PC(15:0/18:4(6Z,9Z,12Z,15Z)); PC(15:0/20:0); PC(15:0/20:1(11Z)); PC(15:0/20:2(11Z,14Z)); PC(15:0/20:3(5Z,8Z,11Z)); PC(15:0/20:3(8Z,11Z,14Z)); PC(15:0/20:4(5Z,8Z,11Z,14Z)); PC(15:0/20:4(8Z,11Z,14Z,17Z)); PC(15:0/20:5(5Z,8Z,11Z,14Z,17Z)); PC(15:0/22:1(13Z)); PC(15:0/22:0); PC(15:0/22:2(13Z,16Z)); PC(15:0/22:4(7Z,10Z,13Z,16Z)); PC(15:0/22:5(4Z,7Z,10Z,13Z,16Z)); PC(15:0/22:5(7Z,10Z,13Z,16Z,19Z)); PC(15:0/22:6(4Z,7Z,10Z,13Z,16Z,19Z)); PC(15:0/24:0); PC(15:0/24:1(15Z)); PC(15:0/P-16:0); PC(15:0/P-18:0); PC(15:0/P-18:1(11Z)); PC(15:0/P-18:1(9Z)); PC(16:0/14:0); PC(16:0/14:1(9Z)); PC(16:0/15:0); PC(16:0/16:1(9Z)); PC(16:0/18:0); PC(16:0/18:1(11Z)); PC(16:0/18:1(9Z)); PC(16:0/18:2(9Z,12Z)); PC(16:0/18:3(6Z,9Z,12Z)); PC(16:0/18:3(9Z,12Z,15Z)); PC(16:0/18:4(6Z,9Z,12Z,15Z)); PC(16:0/20:0); PC(16:0/20:1(11Z)); PC(16:0/20:2(11Z,14Z)); PC(16:0/20:3(5Z,8Z,11Z)); PC(16:0/20:3(8Z,11Z,14Z)); PC(16:0/20:4(5Z,8Z,11Z,14Z)); PC(16:0/20:4(8Z,11Z,14Z,17Z)); PC(16:0/20:5(5Z,8Z,11Z,14Z,17Z)); PC(16:0/22:0); PC(16:0/22:1(13Z)); PC(16:0/22:2(13Z,16Z)); PC(16:0/22:4(7Z,10Z,13Z,16Z)); PC(16:0/22:5(4Z,7Z,10Z,13Z,16Z)); PC(16:0/22:5(7Z,10Z,13Z,16Z,19Z)); PC(16:0/22:6(4Z,7Z,10Z,13Z,16Z,19Z)); PC(16:0/24:0); PC(16:0/24:1(15Z)); PC(16:0/P-16:0); PC(16:0/P-18:0); PC(16:0/P-18:1(11Z)); PC(16:0/P-18:1(9Z)); PC(16:1(9Z)/14:0); PC(16:1(9Z)/14:1(9Z)); PC(16:1(9Z)/15:0); PC(16:1(9Z)/16:0); PC(16:1(9Z)/16:1(9Z)); PC(16:1(9Z)/18:0); PC(16:1(9Z)/18:1(11Z)); PC(16:1(9Z)/18:1(9Z)); PC(16:1(9Z)/18:2(9Z,12Z)); PC(16:1(9Z)/18:3(6Z,9Z,12Z)); PC(16:1(9Z)/18:3(9Z,12Z,15Z)); PC(16:1(9Z)/18:4(6Z,9Z,12Z,15Z)); PC(16:1(9Z)/20:0); PC(16:1(9Z)/20:1(11Z)); PC(16:1(9Z)/20:2(11Z,14Z)); PC(16:1(9Z)/20:3(5Z,8Z,11Z)); PC(16:1(9Z)/20:3(8Z,11Z,14Z)); PC(16:1(9Z)/20:4(5Z,8Z,11Z,14Z)); PC(16:1(9Z)/20:4(8Z,11Z,14Z,17Z)); PC(16:1(9Z)/20:5(5Z,8Z,11Z,14Z,17Z)); PC(16:1(9Z)/22:0); PC(16:1(9Z)/22:1(13Z)); PC(16:1(9Z)/22:2(13Z,16Z)); PC(16:1(9Z)/22:4(7Z,10Z,13Z,16Z)); PC(16:1(9Z)/22:5(4Z,7Z,10Z,13Z,16Z)); PC(16:1(9Z)/22:6(4Z,7Z,10Z,13Z,16Z,19Z)); PC(16:1(9Z)/22:5(7Z,10Z,13Z,16Z,19Z)); PC(16:1(9Z)/24:0); PC(16:1(9Z)/24:1(15Z)); PC(16:1(9Z)/P-16:0); PC(16:1(9Z)/P-18:0); PC(16:1(9Z)/P-18:1(11Z)); PC(16:1(9Z)/P-18:1(9Z)); PC(18:0/14:0); PC(18:0/14:1(9Z)); PC(18:0/15:0); PC(18:0/16:0); PC(18:0/16:1(9Z)); PC(18:0/18:0); PC(18:0/18:1(11Z)); PC(18:0/18:1(9Z)); PC(18:0/18:2(9Z,12Z)); PC(18:0/18:3(6Z,9Z,12Z)); PC(18:0/18:3(9Z,12Z,15Z)); PC(18:0/18:4(6Z,9Z,12Z,15Z)); PC(18:0/20:0); PC(18:0/20:1(11Z)); PC(18:0/20:2(11Z,14Z)); PC(18:0/20:3(5Z,8Z,11Z)); PC(18:0/20:3(8Z,11Z,14Z)); PC(18:0/20:4(5Z,8Z,11Z,14Z)); PC(18:0/20:4(8Z,11Z,14Z,17Z)); PC(18:0/20:5(5Z,8Z,11Z,14Z,17Z)); PC(18:0/22:0); PC(18:0/22:1(13Z)); PC(18:0/22:2(13Z,16Z)); PC(18:0/22:4(7Z,10Z,13Z,16Z)); PC(18:0/22:5(4Z,7Z,10Z,13Z,16Z)); PC(18:0/22:5(7Z,10Z,13Z,16Z,19Z)); PC(18:0/22:6(4Z,7Z,10Z,13Z,16Z,19Z)); PC(18:0/24:0); PC(18:0/24:1(15Z)); PC(18:0/P-16:0); PC(18:0/P-18:0); PC(18:0/P-18:1(11Z)); PC(18:0/P-18:1(9Z)); PC(18:1(11Z)/14:0); PC(18:1(11Z)/14:1(9Z)); PC(18:1(11Z)/15:0); PC(18:1(11Z)/16:0); PC(18:1(11Z)/16:1(9Z)); PC(18:1(11Z)/18:0); PC(18:1(11Z)/18:1(11Z)); PC(18:1(11Z)/18:1(9Z)); PC(18:1(11Z)/18:2(9Z,12Z)); PC(18:1(11Z)/18:3(6Z,9Z,12Z)); PC(18:1(11Z)/18:3(9Z,12Z,15Z)); PC(18:1(11Z)/18:4(6Z,9Z,12Z,15Z)); PC(18:1(11Z)/20:0); PC(18:1(11Z)/20:1(11Z)); PC(18:1(11Z)/20:2(11Z,14Z)); PC(18:1(11Z)/20:3(5Z,8Z,11Z)); PC(18:1(11Z)/20:3(8Z,11Z,14Z)); PC(18:1(11Z)/20:4(5Z,8Z,11Z,14Z)); PC(18:1(11Z)/20:4(8Z,11Z,14Z,17Z)); PC(18:1(11Z)/20:5(5Z,8Z,11Z,14Z,17Z)); PC(18:1(11Z)/22:0); PC(18:1(11Z)/22:1(13Z)); PC(18:1(11Z)/22:2(13Z,16Z)); PC(18:1(11Z)/22:4(7Z,10Z,13Z,16Z)); PC(18:1(11Z)/22:5(4Z,7Z,10Z,13Z,16Z)); PC(18:1(11Z)/22:5(7Z,10Z,13Z,16Z,19Z)); PC(18:1(11Z)/22:6(4Z,7Z,10Z,13Z,16Z,19Z)); PC(18:1(11Z)/24:0); PC(18:1(11Z)/24:1(15Z)); PC(18:1(11Z)/P-16:0); PC(18:1(11Z)/P-18:0); PC(18:1(11Z)/P-18:1(11Z)); PC(18:1(11Z)/P-18:1(9Z)); PC(18:1(9Z)/14:0); PC(18:1(9Z)/14:1(9Z)); PC(18:1(9Z)/15:0); PC(18:1(9Z)/16:0); PC(18:1(9Z)/16:1(9Z)); PC(18:1(9Z)/18:0); PC(18:1(9Z)/18:1(11Z)); PC(18:1(9Z)/18:2(9Z,12Z)); PC(18:1(9Z)/18:3(6Z,9Z,12Z)); PC(18:1(9Z)/18:3(9Z,12Z,15Z)); PC(18:1(9Z)/18:4(6Z,9Z,12Z,15Z)); PC(18:1(9Z)/20:0); PC(18:1(9Z)/20:1(11Z)); PC(18:1(9Z)/20:2(11Z,14Z)); PC(18:1(9Z)/20:3(5Z,8Z,11Z)); PC(18:1(9Z)/20:3(8Z,11Z,14Z)); PC(18:1(9Z)/20:4(5Z,8Z,11Z,14Z)); PC(18:1(9Z)/20:4(8Z,11Z,14Z,17Z)); PC(18:1(9Z)/20:5(5Z,8Z,11Z,14Z,17Z)); PC(18:1(9Z)/22:0); PC(18:1(9Z)/22:1(13Z)); PC(18:1(9Z)/22:2(13Z,16Z)); PC(18:1(9Z)/22:4(7Z,10Z,13Z,16Z)); PC(18:1(9Z)/22:5(4Z,7Z,10Z,13Z,16Z)); PC(18:1(9Z)/22:5(7Z,10Z,13Z,16Z,19Z)); PC(18:1(9Z)/22:6(4Z,7Z,10Z,13Z,16Z,19Z)); PC(18:1(9Z)/24:0); PC(18:1(9Z)/24:1(15Z)); PC(18:1(9Z)/P-16:0); PC(18:1(9Z)/P-18:0); PC(18:1(9Z)/P-18:1(11Z)); PC(18:1(9Z)/P-18:1(9Z)); PC(18:2(9Z,12Z)/14:0); PC(18:2(9Z,12Z)/14:1(9Z)); PC(18:2(9Z,12Z)/15:0); PC(18:2(9Z,12Z)/16:0); PC(18:2(9Z,12Z)/16:1(9Z)); PC(18:2(9Z,12Z)/18:0); PC(18:2(9Z,12Z)/18:1(11Z)); PC(18:2(9Z,12Z)/18:1(9Z)); PC(18:2(9Z,12Z)/18:2(9Z,12Z)); PC(18:2(9Z,12Z)/20:3(5Z,8Z,11Z)); PC(18:2(9Z,12Z)/18:3(6Z,9Z,12Z)); PC(18:2(9Z,12Z)/18:3(9Z,12Z,15Z)); PC(18:2(9Z,12Z)/18:4(6Z,9Z,12Z,15Z)); PC(18:2(9Z,12Z)/20:0); PC(18:2(9Z,12Z)/20:1(11Z)); PC(18:2(9Z,12Z)/20:2(11Z,14Z)); PC(18:2(9Z,12Z)/20:3(8Z,11Z,14Z)); PC(18:2(9Z,12Z)/20:4(5Z,8Z,11Z,14Z)); PC(18:2(9Z,12Z)/20:4(8Z,11Z,14Z,17Z)); PC(18:2(9Z,12Z)/20:5(5Z,8Z,11Z,14Z,17Z)); PC(18:2(9Z,12Z)/22:0); PC(18:2(9Z,12Z)/22:1(13Z)); PC(18:2(9Z,12Z)/22:2(13Z,16Z)); PC(18:2(9Z,12Z)/22:4(7Z,10Z,13Z,16Z)); PC(18:2(9Z,12Z)/22:5(4Z,7Z,10Z,13Z,16Z)); PC(18:2(9Z,12Z)/22:5(7Z,10Z,13Z,16Z,19Z)); PC(18:2(9Z,12Z)/22:6(4Z,7Z,10Z,13Z,16Z,19Z)); PC(18:2(9Z,12Z)/24:0); PC(18:2(9Z,12Z)/24:1(15Z)); PC(18:2(9Z,12Z)/P-16:0); PC(18:2(9Z,12Z)/P-18:0); PC(18:2(9Z,12Z)/P-18:1(11Z)); PC(18:2(9Z,12Z)/P-18:1(9Z)); PC(18:3(6Z,9Z,12Z)/14:0); PC(18:3(6Z,9Z,12Z)/14:1(9Z)); PC(18:3(6Z,9Z,12Z)/15:0); PC(18:3(6Z,9Z,12Z)/16:0); PC(18:3(6Z,9Z,12Z)/16:1(9Z)); PC(18:3(6Z,9Z,12Z)/18:0); PC(18:3(6Z,9Z,12Z)/18:1(11Z)); PC(18:3(6Z,9Z,12Z)/18:1(9Z)); PC(18:3(6Z,9Z,12Z)/18:2(9Z,12Z)); PC(18:3(6Z,9Z,12Z)/18:3(6Z,9Z,12Z)); PC(18:3(6Z,9Z,12Z)/18:3(9Z,12Z,15Z)); PC(18:3(6Z,9Z,12Z)/18:4(6Z,9Z,12Z,15Z)); PC(18:3(6Z,9Z,12Z)/20:0); PC(18:3(6Z,9Z,12Z)/20:1(11Z)); PC(18:3(6Z,9Z,12Z)/20:2(11Z,14Z)); PC(18:3(6Z,9Z,12Z)/20:3(5Z,8Z,11Z)); PC(18:3(6Z,9Z,12Z)/20:3(8Z,11Z,14Z)); PC(18:3(6Z,9Z,12Z)/20:4(5Z,8Z,11Z,14Z)); PC(18:3(6Z,9Z,12Z)/20:4(8Z,11Z,14Z,17Z)); PC(18:3(6Z,9Z,12Z)/20:5(5Z,8Z,11Z,14Z,17Z)); PC(18:3(6Z,9Z,12Z)/22:0); PC(18:3(6Z,9Z,12Z)/22:1(13Z)); PC(18:3(6Z,9Z,12Z)/22:2(13Z,16Z)); PC(18:3(6Z,9Z,12Z)/22:4(7Z,10Z,13Z,16Z)); PC(18:3(6Z,9Z,12Z)/22:5(4Z,7Z,10Z,13Z,16Z)); PC(18:3(6Z,9Z,12Z)/22:5(7Z,10Z,13Z,16Z,19Z)); PC(18:3(6Z,9Z,12Z)/22:6(4Z,7Z,10Z,13Z,16Z,19Z)); PC(18:3(6Z,9Z,12Z)/24:0); PC(18:3(6Z,9Z,12Z)/24:1(15Z)); PC(18:3(6Z,9Z,12Z)/P-16:0); PC(18:3(6Z,9Z,12Z)/P-18:0); PC(18:3(6Z,9Z,12Z)/P-18:1(11Z)); PC(18:3(6Z,9Z,12Z)/P-18:1(9Z)); PC(18:3(9Z,12Z,15Z)/14:0); PC(18:3(9Z,12Z,15Z)/14:1(9Z)); PC(18:3(9Z,12Z,15Z)/15:0); PC(18:3(9Z,12Z,15Z)/16:0); PC(18:3(9Z,12Z,15Z)/16:1(9Z)); PC(18:3(9Z,12Z,15Z)/18:0); PC(18:3(9Z,12Z,15Z)/18:1(11Z)); PC(18:3(9Z,12Z,15Z)/18:1(9Z)); PC(18:3(9Z,12Z,15Z)/18:2(9Z,12Z)); PC(18:3(9Z,12Z,15Z)/18:3(6Z,9Z,12Z)); PC(18:3(9Z,12Z,15Z)/18:3(9Z,12Z,15Z)); PC(18:3(9Z,12Z,15Z)/18:4(6Z,9Z,12Z,15Z)); PC(18:3(9Z,12Z,15Z)/20:0); PC(18:3(9Z,12Z,15Z)/20:1(11Z)); PC(18:3(9Z,12Z,15Z)/20:2(11Z,14Z)); PC(18:3(9Z,12Z,15Z)/20:3(5Z,8Z,11Z)); PC(18:3(9Z,12Z,15Z)/20:3(8Z,11Z,14Z)); PC(18:3(9Z,12Z,15Z)/20:4(5Z,8Z,11Z,14Z)); PC(18:3(9Z,12Z,15Z)/20:4(8Z,11Z,14Z,17Z)); PC(18:3(9Z,12Z,15Z)/20:5(5Z,8Z,11Z,14Z,17Z)); PC(18:3(9Z,12Z,15Z)/22:0); PC(18:3(9Z,12Z,15Z)/22:1(13Z)); PC(18:3(9Z,12Z,15Z)/22:2(13Z,16Z)); PC(18:3(9Z,12Z,15Z)/22:4(7Z,10Z,13Z,16Z)); PC(18:3(9Z,12Z,15Z)/22:5(4Z,7Z,10Z,13Z,16Z)); PC(18:3(9Z,12Z,15Z)/22:5(7Z,10Z,13Z,16Z,19Z)); PC(18:3(9Z,12Z,15Z)/22:6(4Z,7Z,10Z,13Z,16Z,19Z)); PC(18:3(9Z,12Z,15Z)/24:0); PC(18:3(9Z,12Z,15Z)/24:1(15Z)); PC(18:3(9Z,12Z,15Z)/P-16:0); PC(18:3(9Z,12Z,15Z)/P-18:0); PC(18:3(9Z,12Z,15Z)/P-18:1(11Z)); PC(18:3(9Z,12Z,15Z)/P-18:1(9Z)); PC(18:4(6Z,9Z,12Z,15Z)/14:0); PC(18:4(6Z,9Z,12Z,15Z)/14:1(9Z)); PC(18:4(6Z,9Z,12Z,15Z)/15:0); PC(18:4(6Z,9Z,12Z,15Z)/16:0); PC(18:4(6Z,9Z,12Z,15Z)/16:1(9Z)); PC(18:4(6Z,9Z,12Z,15Z)/18:0); PC(18:4(6Z,9Z,12Z,15Z)/18:1(11Z)); PC(18:4(6Z,9Z,12Z,15Z)/18:1(9Z)); PC(18:4(6Z,9Z,12Z,15Z)/18:2(9Z,12Z)); PC(18:4(6Z,9Z,12Z,15Z)/18:3(6Z,9Z,12Z)); PC(18:4(6Z,9Z,12Z,15Z)/18:3(9Z,12Z,15Z)); PC(18:4(6Z,9Z,12Z,15Z)/18:4(6Z,9Z,12Z,15Z)); PC(18:4(6Z,9Z,12Z,15Z)/20:0); PC(18:4(6Z,9Z,12Z,15Z)/20:1(11Z)); PC(18:4(6Z,9Z,12Z,15Z)/20:2(11Z,14Z)); PC(18:4(6Z,9Z,12Z,15Z)/20:3(5Z,8Z,11Z)); PC(18:4(6Z,9Z,12Z,15Z)/20:3(8Z,11Z,14Z)); PC(18:4(6Z,9Z,12Z,15Z)/20:4(5Z,8Z,11Z,14Z)); PC(18:4(6Z,9Z,12Z,15Z)/20:4(8Z,11Z,14Z,17Z)); PC(18:4(6Z,9Z,12Z,15Z)/20:5(5Z,8Z,11Z,14Z,17Z)); PC(18:4(6Z,9Z,12Z,15Z)/22:0); PC(18:4(6Z,9Z,12Z,15Z)/22:1(13Z)); PC(18:4(6Z,9Z,12Z,15Z)/22:2(13Z,16Z)); PC(18:4(6Z,9Z,12Z,15Z)/22:4(7Z,10Z,13Z,16Z)); PC(18:4(6Z,9Z,12Z,15Z)/22:5(4Z,7Z,10Z,13Z,16Z)); PC(18:4(6Z,9Z,12Z,15Z)/22:5(7Z,10Z,13Z,16Z,19Z)); PC(18:4(6Z,9Z,12Z,15Z)/22:6(4Z,7Z,10Z,13Z,16Z,19Z)); PC(18:4(6Z,9Z,12Z,15Z)/24:0); PC(18:4(6Z,9Z,12Z,15Z)/24:1(15Z)); PC(18:4(6Z,9Z,12Z,15Z)/P-16:0); PC(18:4(6Z,9Z,12Z,15Z)/P-18:0); PC(18:4(6Z,9Z,12Z,15Z)/P-18:1(11Z)); PC(18:4(6Z,9Z,12Z,15Z)/P-18:1(9Z)); PC(20:0/14:0); PC(20:0/14:1(9Z)); PC(20:0/15:0); PC(20:0/16:0); PC(20:0/16:1(9Z)); PC(20:0/18:0); PC(20:0/18:1(11Z)); PC(20:0/18:1(9Z)); PC(20:0/18:2(9Z,12Z)); PC(20:0/18:3(6Z,9Z,12Z)); PC(20:0/18:3(9Z,12Z,15Z)); PC(20:0/18:4(6Z,9Z,12Z,15Z)); PC(20:0/20:0); PC(20:0/20:1(11Z)); PC(20:0/20:2(11Z,14Z)); PC(20:0/20:3(5Z,8Z,11Z)); PC(20:0/20:3(8Z,11Z,14Z)); PC(20:0/20:4(5Z,8Z,11Z,14Z)); PC(20:0/20:4(8Z,11Z,14Z,17Z)); PC(20:0/20:5(5Z,8Z,11Z,14Z,17Z)); PC(20:0/22:0); PC(20:0/22:1(13Z)); PC(20:0/22:2(13Z,16Z)); PC(20:0/22:4(7Z,10Z,13Z,16Z)); PC(20:0/22:5(4Z,7Z,10Z,13Z,16Z)); PC(20:0/22:5(7Z,10Z,13Z,16Z,19Z)); PC(20:0/22:6(4Z,7Z,10Z,13Z,16Z,19Z)); PC(20:0/24:0); PC(20:0/24:1(15Z)); PC(20:0/P-16:0); PC(20:0/P-18:0); PC(20:0/P-18:1(11Z)); PC(20:0/P-18:1(9Z)); PC(20:1(11Z)/14:0); PC(20:1(11Z)/14:1(9Z)); PC(20:1(11Z)/15:0); PC(20:1(11Z)/16:0); PC(20:1(11Z)/16:1(9Z)); PC(20:1(11Z)/18:0); PC(20:1(11Z)/18:1(11Z)); PC(20:1(11Z)/18:1(9Z)); PC(20:1(11Z)/18:2(9Z,12Z)); PC(20:1(11Z)/18:3(6Z,9Z,12Z)); PC(20:1(11Z)/18:3(9Z,12Z,15Z)); PC(20:1(11Z)/18:4(6Z,9Z,12Z,15Z)); PC(20:1(11Z)/20:0); PC(20:1(11Z)/20:1(11Z)); PC(20:1(11Z)/20:2(11Z,14Z)); PC(20:1(11Z)/20:3(5Z,8Z,11Z)); PC(20:1(11Z)/20:3(8Z,11Z,14Z)); PC(20:1(11Z)/20:4(5Z,8Z,11Z,14Z)); PC(20:1(11Z)/20:4(8Z,11Z,14Z,17Z)); PC(20:1(11Z)/20:5(5Z,8Z,11Z,14Z,17Z)); PC(20:1(11Z)/22:0); PC(20:1(11Z)/22:1(13Z)); PC(20:1(11Z)/22:2(13Z,16Z)); PC(20:1(11Z)/22:4(7Z,10Z,13Z,16Z)); PC(20:1(11Z)/22:5(4Z,7Z,10Z,13Z,16Z)); PC(20:1(11Z)/22:5(7Z,10Z,13Z,16Z,19Z)); PC(20:1(11Z)/22:6(4Z,7Z,10Z,13Z,16Z,19Z)); PC(20:1(11Z)/24:0); PC(20:1(11Z)/24:1(15Z)); PC(20:1(11Z)/P-16:0); PC(20:1(11Z)/P-18:0); PC(20:1(11Z)/P-18:1(11Z)); PC(20:1(11Z)/P-18:1(9Z)); PC(20:2(11Z,14Z)/14:0); PC(20:2(11Z,14Z)/14:1(9Z)); PC(20:2(11Z,14Z)/15:0); PC(20:2(11Z,14Z)/16:0); PC(20:2(11Z,14Z)/16:1(9Z)); PC(20:2(11Z,14Z)/18:0); PC(20:2(11Z,14Z)/18:1(11Z)); PC(20:2(11Z,14Z)/18:1(9Z)); PC(20:2(11Z,14Z)/18:2(9Z,12Z)); PC(20:2(11Z,14Z)/18:3(6Z,9Z,12Z)); PC(20:2(11Z,14Z)/18:3(9Z,12Z,15Z)); PC(20:2(11Z,14Z)/18:4(6Z,9Z,12Z,15Z)); PC(20:2(11Z,14Z)/20:0); PC(20:2(11Z,14Z)/20:1(11Z)); PC(20:2(11Z,14Z)/20:2(11Z,14Z)); PC(20:2(11Z,14Z)/20:3(5Z,8Z,11Z)); PC(20:2(11Z,14Z)/20:3(8Z,11Z,14Z)); PC(20:2(11Z,14Z)/20:4(5Z,8Z,11Z,14Z)); PC(20:2(11Z,14Z)/20:4(8Z,11Z,14Z,17Z)); PC(20:2(11Z,14Z)/20:5(5Z,8Z,11Z,14Z,17Z)); PC(20:2(11Z,14Z)/22:0); PC(20:2(11Z,14Z)/22:1(13Z)); PC(20:2(11Z,14Z)/22:2(13Z,16Z)); PC(20:2(11Z,14Z)/22:4(7Z,10Z,13Z,16Z)); PC(20:2(11Z,14Z)/22:5(4Z,7Z,10Z,13Z,16Z)); PC(20:2(11Z,14Z)/22:5(7Z,10Z,13Z,16Z,19Z)); PC(20:2(11Z,14Z)/22:6(4Z,7Z,10Z,13Z,16Z,19Z)); PC(20:2(11Z,14Z)/24:0); PC(20:2(11Z,14Z)/24:1(15Z)); PC(20:2(11Z,14Z)/P-16:0); PC(20:2(11Z,14Z)/P-18:0); PC(20:2(11Z,14Z)/P-18:1(11Z)); PC(20:2(11Z,14Z)/P-18:1(9Z)); PC(20:3(5Z,8Z,11Z)/14:0); PC(20:3(5Z,8Z,11Z)/14:1(9Z)); PC(20:3(5Z,8Z,11Z)/15:0); PC(20:3(5Z,8Z,11Z)/16:0); PC(20:3(5Z,8Z,11Z)/16:1(9Z)); PC(20:3(5Z,8Z,11Z)/18:0); PC(20:3(5Z,8Z,11Z)/18:1(11Z)); PC(20:3(5Z,8Z,11Z)/18:1(9Z)); PC(20:3(5Z,8Z,11Z)/18:2(9Z,12Z)); PC(20:3(5Z,8Z,11Z)/18:3(6Z,9Z,12Z)); PC(20:3(5Z,8Z,11Z)/18:3(9Z,12Z,15Z)); PC(20:3(5Z,8Z,11Z)/18:4(6Z,9Z,12Z,15Z)); PC(20:3(5Z,8Z,11Z)/20:0); PC(20:3(5Z,8Z,11Z)/20:1(11Z)); PC(20:3(5Z,8Z,11Z)/20:2(11Z,14Z)); PC(20:3(5Z,8Z,11Z)/20:3(5Z,8Z,11Z)); PC(20:3(5Z,8Z,11Z)/20:3(8Z,11Z,14Z)); PC(20:3(5Z,8Z,11Z)/20:4(5Z,8Z,11Z,14Z)); PC(20:3(5Z,8Z,11Z)/20:4(8Z,11Z,14Z,17Z)); PC(20:3(5Z,8Z,11Z)/20:5(5Z,8Z,11Z,14Z,17Z)); PC(20:3(5Z,8Z,11Z)/22:0); PC(20:3(5Z,8Z,11Z)/22:1(13Z)); PC(20:3(5Z,8Z,11Z)/22:2(13Z,16Z)); PC(20:3(5Z,8Z,11Z)/22:4(7Z,10Z,13Z,16Z)); PC(20:3(5Z,8Z,11Z)/22:5(4Z,7Z,10Z,13Z,16Z)); PC(20:3(5Z,8Z,11Z)/22:5(7Z,10Z,13Z,16Z,19Z)); PC(20:3(5Z,8Z,11Z)/22:6(4Z,7Z,10Z,13Z,16Z,19Z)); PC(20:3(5Z,8Z,11Z)/24:0); PC(20:3(5Z,8Z,11Z)/24:1(15Z)); PC(20:3(5Z,8Z,11Z)/P-16:0); PC(20:3(5Z,8Z,11Z)/P-18:0); PC(20:3(5Z,8Z,11Z)/P-18:1(11Z)); PC(20:3(5Z,8Z,11Z)/P-18:1(9Z)); PC(20:3(8Z,11Z,14Z)/14:0); PC(20:3(8Z,11Z,14Z)/14:1(9Z)); PC(20:3(8Z,11Z,14Z)/15:0); PC(20:3(8Z,11Z,14Z)/16:0); PC(20:3(8Z,11Z,14Z)/16:1(9Z)); PC(20:3(8Z,11Z,14Z)/18:0); PC(20:3(8Z,11Z,14Z)/18:1(11Z)); PC(20:3(8Z,11Z,14Z)/18:1(9Z)); PC(20:3(8Z,11Z,14Z)/18:2(9Z,12Z)); PC(20:3(8Z,11Z,14Z)/18:3(6Z,9Z,12Z)); PC(20:3(8Z,11Z,14Z)/18:3(9Z,12Z,15Z)); PC(20:3(8Z,11Z,14Z)/18:4(6Z,9Z,12Z,15Z)); PC(20:3(8Z,11Z,14Z)/20:0); PC(20:3(8Z,11Z,14Z)/20:2(11Z,14Z)); PC(20:3(8Z,11Z,14Z)/20:3(5Z,8Z,11Z)); PC(20:3(8Z,11Z,14Z)/20:3(8Z,11Z,14Z)); PC(20:3(8Z,11Z,14Z)/20:4(5Z,8Z,11Z,14Z)); PC(20:3(8Z,11Z,14Z)/20:4(8Z,11Z,14Z,17Z)); PC(20:3(8Z,11Z,14Z)/20:5(5Z,8Z,11Z,14Z,17Z)); PC(20:3(8Z,11Z,14Z)/22:0); PC(20:3(8Z,11Z,14Z)/22:1(13Z)); PC(20:3(8Z,11Z,14Z)/22:2(13Z,16Z)); PC(20:3(8Z,11Z,14Z)/22:4(7Z,10Z,13Z,16Z)); PC(20:3(8Z,11Z,14Z)/22:5(4Z,7Z,10Z,13Z,16Z)); PC(20:3(8Z,11Z,14Z)/22:5(7Z,10Z,13Z,16Z,19Z)); PC(20:3(8Z,11Z,14Z)/22:6(4Z,7Z,10Z,13Z,16Z,19Z)); PC(20:3(8Z,11Z,14Z)/24:0); PC(20:3(8Z,11Z,14Z)/24:1(15Z)); PC(20:3(8Z,11Z,14Z)/P-16:0); PC(20:3(8Z,11Z,14Z)/P-18:0); PC(20:3(8Z,11Z,14Z)/P-18:1(11Z)); PC(20:3(8Z,11Z,14Z)/P-18:1(9Z)); PC(20:4(5Z,8Z,11Z,14Z)/14:0); PC(20:4(5Z,8Z,11Z,14Z)/14:1(9Z)); PC(20:4(5Z,8Z,11Z,14Z)/15:0); PC(20:4(5Z,8Z,11Z,14Z)/16:0); PC(20:4(5Z,8Z,11Z,14Z)/16:1(9Z)); PC(20:4(5Z,8Z,11Z,14Z)/18:0); PC(20:4(5Z,8Z,11Z,14Z)/18:1(11Z)); PC(20:4(5Z,8Z,11Z,14Z)/18:1(9Z)); PC(20:4(5Z,8Z,11Z,14Z)/18:2(9Z,12Z)); PC(20:4(5Z,8Z,11Z,14Z)/18:3(6Z,9Z,12Z)); PC(20:4(5Z,8Z,11Z,14Z)/18:3(9Z,12Z,15Z)); PC(20:4(5Z,8Z,11Z,14Z)/18:4(6Z,9Z,12Z,15Z)); PC(20:4(5Z,8Z,11Z,14Z)/20:0); PC(20:4(5Z,8Z,11Z,14Z)/20:1(11Z)); PC(20:4(5Z,8Z,11Z,14Z)/20:2(11Z,14Z)); PC(20:4(5Z,8Z,11Z,14Z)/20:3(5Z,8Z,11Z)); PC(20:4(5Z,8Z,11Z,14Z)/20:3(8Z,11Z,14Z)); PC(20:4(5Z,8Z,11Z,14Z)/20:4(5Z,8Z,11Z,14Z)); PC(20:4(5Z,8Z,11Z,14Z)/20:4(8Z,11Z,14Z,17Z)); PC(20:4(5Z,8Z,11Z,14Z)/20:5(5Z,8Z,11Z,14Z,17Z)); PC(20:4(5Z,8Z,11Z,14Z)/22:0); PC(20:4(5Z,8Z,11Z,14Z)/22:1(13Z)); PC(20:4(5Z,8Z,11Z,14Z)/22:2(13Z,16Z)); PC(20:4(5Z,8Z,11Z,14Z)/22:4(7Z,10Z,13Z,16Z)); PC(20:4(5Z,8Z,11Z,14Z)/22:5(4Z,7Z,10Z,13Z,16Z)); PC(20:4(5Z,8Z,11Z,14Z)/22:5(7Z,10Z,13Z,16Z,19Z)); PC(20:4(5Z,8Z,11Z,14Z)/22:6(4Z,7Z,10Z,13Z,16Z,19Z)); PC(20:4(5Z,8Z,11Z,14Z)/24:0); PC(20:4(5Z,8Z,11Z,14Z)/24:1(15Z)); PC(20:4(5Z,8Z,11Z,14Z)/P-16:0); PC(20:4(5Z,8Z,11Z,14Z)/P-18:0); PC(20:4(5Z,8Z,11Z,14Z)/P-18:1(11Z)); PC(20:4(5Z,8Z,11Z,14Z)/P-18:1(9Z)); PC(20:4(8Z,11Z,14Z,17Z)/14:0); PC(20:4(8Z,11Z,14Z,17Z)/14:1(9Z)); PC(20:4(8Z,11Z,14Z,17Z)/15:0); PC(20:4(8Z,11Z,14Z,17Z)/16:0); PC(20:4(8Z,11Z,14Z,17Z)/16:1(9Z)); PC(20:4(8Z,11Z,14Z,17Z)/18:0); PC(20:4(8Z,11Z,14Z,17Z)/18:1(11Z)); PC(20:4(8Z,11Z,14Z,17Z)/18:1(9Z)); PC(20:4(8Z,11Z,14Z,17Z)/18:2(9Z,12Z)); PC(20:4(8Z,11Z,14Z,17Z)/18:3(6Z,9Z,12Z)); PC(20:4(8Z,11Z,14Z,17Z)/18:3(9Z,12Z,15Z)); PC(20:4(8Z,11Z,14Z,17Z)/18:4(6Z,9Z,12Z,15Z)); PC(20:4(8Z,11Z,14Z,17Z)/20:0); PC(20:4(8Z,11Z,14Z,17Z)/20:1(11Z)); PC(20:4(8Z,11Z,14Z,17Z)/20:2(11Z,14Z)); PC(20:4(8Z,11Z,14Z,17Z)/20:3(5Z,8Z,11Z)); PC(20:4(8Z,11Z,14Z,17Z)/20:3(8Z,11Z,14Z)); PC(20:4(8Z,11Z,14Z,17Z)/20:4(5Z,8Z,11Z,14Z)); PC(20:4(8Z,11Z,14Z,17Z)/20:4(8Z,11Z,14Z,17Z)); PC(20:4(8Z,11Z,14Z,17Z)/20:5(5Z,8Z,11Z,14Z,17Z)); PC(20:4(8Z,11Z,14Z,17Z)/22:0); PC(20:4(8Z,11Z,14Z,17Z)/22:1(13Z)); PC(20:4(8Z,11Z,14Z,17Z)/22:2(13Z,16Z)); PC(20:4(8Z,11Z,14Z,17Z)/22:4(7Z,10Z,13Z,16Z)); PC(20:4(8Z,11Z,14Z,17Z)/22:5(4Z,7Z,10Z,13Z,16Z)); PC(20:4(8Z,11Z,14Z,17Z)/22:5(7Z,10Z,13Z,16Z,19Z)); PC(20:4(8Z,11Z,14Z,17Z)/22:6(4Z,7Z,10Z,13Z,16Z,19Z)); PC(20:4(8Z,11Z,14Z,17Z)/24:0); PC(20:4(8Z,11Z,14Z,17Z)/24:1(15Z)); PC(20:4(8Z,11Z,14Z,17Z)/P-16:0); PC(20:4(8Z,11Z,14Z,17Z)/P-18:0); PC(20:4(8Z,11Z,14Z,17Z)/P-18:1(11Z)); PC(20:4(8Z,11Z,14Z,17Z)/P-18:1(9Z)); PC(20:5(5Z,8Z,11Z,14Z,17Z)/14:0); PC(20:5(5Z,8Z,11Z,14Z,17Z)/14:1(9Z)); PC(20:5(5Z,8Z,11Z,14Z,17Z)/15:0); PC(20:5(5Z,8Z,11Z,14Z,17Z)/16:0); PC(20:5(5Z,8Z,11Z,14Z,17Z)/16:1(9Z)); PC(20:5(5Z,8Z,11Z,14Z,17Z)/18:0); PC(20:5(5Z,8Z,11Z,14Z,17Z)/18:1(11Z)); PC(20:5(5Z,8Z,11Z,14Z,17Z)/18:1(9Z)); PC(20:5(5Z,8Z,11Z,14Z,17Z)/18:2(9Z,12Z)); PC(20:5(5Z,8Z,11Z,14Z,17Z)/18:3(6Z,9Z,12Z)); PC(20:5(5Z,8Z,11Z,14Z,17Z)/18:3(9Z,12Z,15Z)); PC(20:5(5Z,8Z,11Z,14Z,17Z)/18:4(6Z,9Z,12Z,15Z)); PC(20:5(5Z,8Z,11Z,14Z,17Z)/20:0); PC(20:5(5Z,8Z,11Z,14Z,17Z)/20:1(11Z)); PC(20:5(5Z,8Z,11Z,14Z,17Z)/20:2(11Z,14Z)); PC(20:5(5Z,8Z,11Z,14Z,17Z)/20:3(5Z,8Z,11Z)); PC(20:5(5Z,8Z,11Z,14Z,17Z)/20:3(8Z,11Z,14Z)); PC(20:5(5Z,8Z,11Z,14Z,17Z)/20:4(5Z,8Z,11Z,14Z)); PC(20:5(5Z,8Z,11Z,14Z,17Z)/20:4(8Z,11Z,14Z,17Z)); PC(20:5(5Z,8Z,11Z,14Z,17Z)/20:5(5Z,8Z,11Z,14Z,17Z)); PC(20:5(5Z,8Z,11Z,14Z,17Z)/22:0); PC(20:5(5Z,8Z,11Z,14Z,17Z)/22:1(13Z)); PC(20:5(5Z,8Z,11Z,14Z,17Z)/22:2(13Z,16Z)); PC(20:5(5Z,8Z,11Z,14Z,17Z)/22:4(7Z,10Z,13Z,16Z)); PC(20:5(5Z,8Z,11Z,14Z,17Z)/22:5(4Z,7Z,10Z,13Z,16Z)); PC(20:5(5Z,8Z,11Z,14Z,17Z)/22:5(7Z,10Z,13Z,16Z,19Z)); PC(20:5(5Z,8Z,11Z,14Z,17Z)/22:6(4Z,7Z,10Z,13Z,16Z,19Z)); PC(20:5(5Z,8Z,11Z,14Z,17Z)/24:0); PC(20:5(5Z,8Z,11Z,14Z,17Z)/24:1(15Z)); PC(20:5(5Z,8Z,11Z,14Z,17Z)/P-16:0); PC(20:5(5Z,8Z,11Z,14Z,17Z)/P-18:0); PC(20:5(5Z,8Z,11Z,14Z,17Z)/P-18:1(11Z)); PC(20:5(5Z,8Z,11Z,14Z,17Z)/P-18:1(9Z)); PC(22:0/14:0); PC(22:0/14:1(9Z)); PC(22:0/15:0); PC(22:0/16:0); PC(22:0/16:1(9Z)); PC(22:0/18:0); PC(22:0/18:1(11Z)); PC(22:0/18:1(9Z)); PC(22:0/18:2(9Z,12Z)); PC(22:0/18:3(6Z,9Z,12Z)); PC(22:0/18:3(9Z,12Z,15Z)); PC(22:0/18:4(6Z,9Z,12Z,15Z)); PC(22:0/20:0); PC(22:0/20:1(11Z)); PC(22:0/20:2(11Z,14Z)); PC(22:0/20:3(5Z,8Z,11Z)); PC(22:0/20:3(8Z,11Z,14Z)); PC(22:0/20:4(5Z,8Z,11Z,14Z)); PC(22:0/20:4(8Z,11Z,14Z,17Z)); PC(22:0/20:5(5Z,8Z,11Z,14Z,17Z)); PC(22:0/22:0); PC(22:0/22:1(13Z)); PC(22:0/22:2(13Z,16Z)); PC(22:0/22:4(7Z,10Z,13Z,16Z)); PC(22:0/22:5(4Z,7Z,10Z,13Z,16Z)); PC(22:0/22:5(7Z,10Z,13Z,16Z,19Z)); PC(22:0/22:6(4Z,7Z,10Z,13Z,16Z,19Z)); PC(22:0/24:0); PC(22:0/24:1(15Z)); PC(22:0/P-16:0); PC(22:0/P-18:0); PC(22:0/P-18:1(11Z)); PC(22:0/P-18:1(9Z)); PC(22:1(13Z)/14:0); PC(22:1(13Z)/14:1(9Z)); PC(22:1(13Z)/15:0); PC(22:1(13Z)/16:0); PC(22:1(13Z)/16:1(9Z)); PC(22:1(13Z)/18:0); PC(22:1(13Z)/18:1(9Z)); PC(22:1(13Z)/18:2(9Z,12Z)); PC(22:1(13Z)/18:3(6Z,9Z,12Z)); PC(22:1(13Z)/18:3(9Z,12Z,15Z)); PC(22:1(13Z)/18:4(6Z,9Z,12Z,15Z)); PC(22:1(13Z)/20:0); PC(22:1(13Z)/20:1(11Z)); PC(22:1(13Z)/20:2(11Z,14Z)); PC(22:1(13Z)/20:3(5Z,8Z,11Z)); PC(22:1(13Z)/20:3(8Z,11Z,14Z)); PC(22:1(13Z)/20:4(5Z,8Z,11Z,14Z)); PC(22:1(13Z)/20:4(8Z,11Z,14Z,17Z)); PC(22:1(13Z)/20:5(5Z,8Z,11Z,14Z,17Z)); PC(22:1(13Z)/22:0); PC(22:1(13Z)/22:1(13Z)); PC(22:1(13Z)/22:2(13Z,16Z)); PC(22:1(13Z)/22:4(7Z,10Z,13Z,16Z)); PC(22:1(13Z)/22:5(4Z,7Z,10Z,13Z,16Z)); PC(22:1(13Z)/22:5(7Z,10Z,13Z,16Z,19Z)); PC(22:1(13Z)/22:6(4Z,7Z,10Z,13Z,16Z,19Z)); PC(22:1(13Z)/24:0); PC(22:1(13Z)/24:1(15Z)); PC(22:1(13Z)/P-16:0); PC(22:1(13Z)/P-18:0); PC(22:1(13Z)/P-18:1(11Z)); PC(22:1(13Z)/P-18:1(9Z)); PC(22:2(13Z,16Z)/14:0); PC(22:2(13Z,16Z)/14:1(9Z)); PC(22:2(13Z,16Z)/15:0); PC(22:2(13Z,16Z)/16:0); PC(22:2(13Z,16Z)/16:1(9Z)); PC(22:2(13Z,16Z)/18:0); PC(22:2(13Z,16Z)/18:1(11Z)); PC(22:2(13Z,16Z)/18:1(9Z)); PC(22:2(13Z,16Z)/18:2(9Z,12Z)); PC(22:2(13Z,16Z)/18:3(6Z,9Z,12Z)); PC(22:2(13Z,16Z)/18:3(9Z,12Z,15Z)); PC(22:2(13Z,16Z)/18:4(6Z,9Z,12Z,15Z)); PC(22:2(13Z,16Z)/20:0); PC(22:2(13Z,16Z)/20:1(11Z)); PC(22:2(13Z,16Z)/20:2(11Z,14Z)); PC(22:2(13Z,16Z)/20:3(5Z,8Z,11Z)); PC(22:2(13Z,16Z)/20:3(8Z,11Z,14Z)); PC(22:2(13Z,16Z)/20:4(5Z,8Z,11Z,14Z)); PC(22:2(13Z,16Z)/20:4(8Z,11Z,14Z,17Z)); PC(22:2(13Z,16Z)/20:5(5Z,8Z,11Z,14Z,17Z)); PC(22:2(13Z,16Z)/22:0); PC(22:2(13Z,16Z)/22:1(13Z)); PC(22:2(13Z,16Z)/22:2(13Z,16Z)); PC(22:2(13Z,16Z)/22:4(7Z,10Z,13Z,16Z)); PC(22:2(13Z,16Z)/22:5(4Z,7Z,10Z,13Z,16Z)); PC(22:2(13Z,16Z)/22:5(7Z,10Z,13Z,16Z,19Z)); PC(22:2(13Z,16Z)/22:6(4Z,7Z,10Z,13Z,16Z,19Z)); PC(22:2(13Z,16Z)/24:0); PC(22:2(13Z,16Z)/24:1(15Z)); PC(22:2(13Z,16Z)/P-16:0); PC(22:2(13Z,16Z)/P-18:0); PC(22:2(13Z,16Z)/P-18:1(11Z)); PC(22:2(13Z,16Z)/P-18:1(9Z)); PC(22:4(7Z,10Z,13Z,16Z)/14:0); PC(22:4(7Z,10Z,13Z,16Z)/14:1(9Z)); PC(22:4(7Z,10Z,13Z,16Z)/15:0); PC(22:4(7Z,10Z,13Z,16Z)/16:0); PC(22:4(7Z,10Z,13Z,16Z)/16:1(9Z)); PC(22:4(7Z,10Z,13Z,16Z)/18:0); PC(22:4(7Z,10Z,13Z,16Z)/18:1(11Z)); PC(22:4(7Z,10Z,13Z,16Z)/18:1(9Z)); PC(22:4(7Z,10Z,13Z,16Z)/18:2(9Z,12Z)); PC(22:4(7Z,10Z,13Z,16Z)/18:3(6Z,9Z,12Z)); PC(22:4(7Z,10Z,13Z,16Z)/18:3(9Z,12Z,15Z)); PC(22:4(7Z,10Z,13Z,16Z)/18:4(6Z,9Z,12Z,15Z)); PC(22:4(7Z,10Z,13Z,16Z)/20:0); PC(22:4(7Z,10Z,13Z,16Z)/20:1(11Z)); PC(22:4(7Z,10Z,13Z,16Z)/20:2(11Z,14Z)); PC(22:4(7Z,10Z,13Z,16Z)/20:3(5Z,8Z,11Z)); PC(22:4(7Z,10Z,13Z,16Z)/20:3(8Z,11Z,14Z)); PC(22:4(7Z,10Z,13Z,16Z)/20:4(5Z,8Z,11Z,14Z)); PC(22:4(7Z,10Z,13Z,16Z)/20:4(8Z,11Z,14Z,17Z)); PC(22:4(7Z,10Z,13Z,16Z)/20:5(5Z,8Z,11Z,14Z,17Z)); PC(22:4(7Z,10Z,13Z,16Z)/22:0); PC(22:4(7Z,10Z,13Z,16Z)/22:1(13Z))

Protein: Phospholipase D1 variant (UniProt Q59EA4, HMDBP09354) (part 1 of 21)